Transport, Inner Membrane in Escherichia coli str. K-12 substr. MG1655 (part 2 of 2)
Subsystem of met_ana (SBRG/MetPath), a genome-scale metabolic model of Escherichia coli str. K-12 substr. MG1655. It holds 332 reactions and 248 genes.

172. Na+/myo-inositol symporter (periplasm) (INOSTt4pp)
   Myo-Inositol [periplasm] + Sodium [periplasm] → Myo-Inositol [cytosol] + Sodium [cytosol]
   Genes: yidK [b3679]

173. Inosine transport in via proton symport (periplasm) (INSt2pp_copy1)
   H+ [periplasm] + Inosine [periplasm] → H+ [cytosol] + Inosine [cytosol]
   Genes: nupG [b2964]

174. Inosine transport in via proton symport (periplasm) (INSt2pp_copy2)
   H+ [periplasm] + Inosine [periplasm] ⇌ H+ [cytosol] + Inosine [cytosol]
   Genes: xapB [b2406]

175. Isethionate transport via ABC system (periplasm) (ISETACabcpp)
   ATP [cytosol] + H2O [cytosol] + Isethionic acid [periplasm] → ADP [cytosol] + H+ [cytosol] + Isethionic acid [cytosol] + Phosphate [cytosol]
   Genes: (tauA [b0365] and tauB [b0366] and tauC [b0367]) or (ssuA [b0936] and ssuB [b0933] and ssuC [b0934])

176. KDO(2)-lipid IV A transport via ABC system (periplasm) (K2L4Aabcpp)
   ATP [cytosol] + H2O [cytosol] + KDO(2)-lipid IV(A) [cytosol] → ADP [cytosol] + H+ [cytosol] + Phosphate [cytosol] + KDO(2)-lipid IV(A) [periplasm]
   Genes: msbA [b0914]

177. L-lactate reversible transport via proton symport (periplasm) (L_LACt2rpp)
   H+ [periplasm] + L-Lactate [periplasm] ⇌ H+ [cytosol] + L-Lactate [cytosol]
   Genes: lldP [b3603] or glcA [b2975]

178. L-alanyl-D-glutamate transport in via proton symport (periplasm) (LALADGLUtpp)
   L-alanine-D-glutamate [periplasm] + H+ [periplasm] → L-alanine-D-glutamate [cytosol] + H+ [cytosol]
   Genes: dtpA [b1634] or dtpB [b3496] or dtpC [b4130] or dtpD [b0709]

179. L-alanyl-L-glutamate transport in via proton symport (periplasm) (LALALGLUtpp)
   L-alanine-L-glutamate [periplasm] + H+ [periplasm] → L-alanine-L-glutamate [cytosol] + H+ [cytosol]
   Genes: dtpA [b1634] or dtpB [b3496] or dtpC [b4130] or dtpD [b0709]

180. L-leucine transport via ABC system (periplasm) (LEUabcpp)
   ATP [cytosol] + H2O [cytosol] + L-Leucine [periplasm] → ADP [cytosol] + H+ [cytosol] + L-Leucine [cytosol] + Phosphate [cytosol]
   Genes: (livF [b3454] and livG [b3455] and livH [b3457] and livJ [b3460] and livM [b3456]) or (livF [b3454] and livG [b3455] and livH [b3457] and livK [b3458] and livM [b3456])

181. L-leucine reversible transport via proton symport (periplasm) (LEUt2rpp)
   H+ [periplasm] + L-Leucine [periplasm] ⇌ H+ [cytosol] + L-Leucine [cytosol]
   Genes: brnQ [b0401]

182. Lipoate transport via proton symport (periplasm) (LIPOt2pp)
   H+ [periplasm] + Lipoate [periplasm] → H+ [cytosol] + Lipoate [cytosol]

183. L-Lyxose transport via proton symport (periplasm) (LYXt2pp)
   H+ [periplasm] + L-Lyxose [periplasm] → H+ [cytosol] + L-Lyxose [cytosol]
   Genes: rhaT [b3907]

184. D-Malate transport via proton symport (2 H) (periplasm) (MALDt2_2pp)
   2 H+ [periplasm] + D-Malate [periplasm] → 2 H+ [cytosol] + D-Malate [cytosol]
   Genes: dctA [b3528]

185. Maltohexaose transport via ABC system (periplasm) (MALTHXabcpp)
   ATP [cytosol] + H2O [cytosol] + Maltohexaose [periplasm] → ADP [cytosol] + H+ [cytosol] + Maltohexaose [cytosol] + Phosphate [cytosol]
   Genes: malE [b4034] and malF [b4033] and malG [b4032] and malK [b4035]

186. Maltopentaose transport via ABC system (periplasm) (MALTPTabcpp)
   ATP [cytosol] + H2O [cytosol] + Maltopentaose [periplasm] → ADP [cytosol] + H+ [cytosol] + Maltopentaose [cytosol] + Phosphate [cytosol]
   Genes: malE [b4034] and malF [b4033] and malG [b4032] and malK [b4035]

187. Maltotriose transport via ABC system (periplasm) (MALTTRabcpp), EC 3.6.3
   ATP [cytosol] + H2O [cytosol] + Maltotriose [periplasm] → ADP [cytosol] + H+ [cytosol] + Maltotriose [cytosol] + Phosphate [cytosol]
   Genes: malE [b4034] and malF [b4033] and malG [b4032] and malK [b4035]

188. Maltotetraose transport via ABC system (periplasm) (MALTTTRabcpp), EC 3.6.3
   ATP [cytosol] + H2O [cytosol] + Maltotetraose [periplasm] → ADP [cytosol] + H+ [cytosol] + Maltotetraose [cytosol] + Phosphate [cytosol]
   Genes: malE [b4034] and malF [b4033] and malG [b4032] and malK [b4035]

189. Maltose transport via ABC system (periplasm) (MALTabcpp), EC 3.6.3.19
   ATP [cytosol] + H2O [cytosol] + Maltose [periplasm] → ADP [cytosol] + H+ [cytosol] + Maltose [cytosol] + Phosphate [cytosol]
   Genes: malE [b4034] and malF [b4033] and malG [b4032] and malK [b4035]

190. Maltose transport via PEP:Pyr PTS (periplasm) (MALTptspp)
   Phosphoenolpyruvate [cytosol] + Maltose [periplasm] → Maltose 6'-phosphate [cytosol] + Pyruvate [cytosol]
   Genes: crr [b2417] and malX [b1621] and ptsH [b2415] and ptsI [b2416]

191. Mannose-6-phosphate transport via phosphate antiport (periplasm) (MAN6Pt6_2pp)
   2 Phosphate [cytosol] + D-Mannose 6-phosphate [periplasm] → D-Mannose 6-phosphate [cytosol] + 2 Phosphate [periplasm]
   Genes: uhpT [b3666]

192. 2-O-alpha-mannosyl-D-glycerate transport via PEP:Pyr PTS (periplasm) (MANGLYCptspp)
   Phosphoenolpyruvate [cytosol] + 2(alpha-D-Mannosyl)-D-glycerate [periplasm] → 2(alpha-D-Mannosyl-6-phosphate)-D-glycerate [cytosol] + Pyruvate [cytosol]
   Genes: mngA [b0731] and ptsH [b2415] and ptsI [b2416]

193. D-mannose transport via PEP:Pyr PTS (periplasm) (MANptspp)
   Phosphoenolpyruvate [cytosol] + D-Mannose [periplasm] → D-Mannose 6-phosphate [cytosol] + Pyruvate [cytosol]
   Genes: manX [b1817] and manY [b1818] and manZ [b1819] and ptsH [b2415] and ptsI [b2416]

194. Methanol reversible transport via diffusion (periplasm) (MEOHtrpp)
   Methanol [periplasm] ⇌ Methanol [cytosol]
   Genes: none (spontaneous)

195. D-methionine transport via ABC system (periplasm) (METDabcpp)
   ATP [cytosol] + H2O [cytosol] + D-Methionine [periplasm] → ADP [cytosol] + H+ [cytosol] + D-Methionine [cytosol] + Phosphate [cytosol]
   Genes: metI [b0198] and metN [b0199] and metQ [b0197]

196. L-methionine S-oxide transport via ABC system (periplasm) (METSOX1abcpp)
   ATP [cytosol] + H2O [cytosol] + L-Methionine Sulfoxide [periplasm] → ADP [cytosol] + H+ [cytosol] + L-Methionine Sulfoxide [cytosol] + Phosphate [cytosol]

197. L-methionine R-oxide transport via ABC system (periplasm) (METSOX2abcpp)
   ATP [cytosol] + H2O [cytosol] + L-methionine-R-sulfoxide [periplasm] → ADP [cytosol] + H+ [cytosol] + L-methionine-R-sulfoxide [cytosol] + Phosphate [cytosol]

198. L-methionine transport via ABC system (periplasm) (METabcpp)
   ATP [cytosol] + H2O [cytosol] + L-Methionine [periplasm] → ADP [cytosol] + H+ [cytosol] + L-Methionine [cytosol] + Phosphate [cytosol]
   Genes: metI [b0198] and metN [b0199] and metQ [b0197]

199. S-methylmethionine permease (periplasm) (MMETt2pp)
   H+ [periplasm] + S-Methyl-L-methionine [periplasm] → H+ [cytosol] + S-Methyl-L-methionine [cytosol]
   Genes: mmuP [b0260]

200. Mannitol transport via PEP:Pyr PTS (periplasm) (MNLptspp)
   Phosphoenolpyruvate [cytosol] + D-Mannitol [periplasm] → D-Mannitol 1-phosphate [cytosol] + Pyruvate [cytosol]
   Genes: mtlA [b3599] and ptsH [b2415] and ptsI [b2416]

201. Manganese (Mn+2) transport in via proton symport (periplasm) (MNt2pp)
   H+ [periplasm] + Mn2+ [periplasm] → H+ [cytosol] + Mn2+ [cytosol]
   Genes: mntH [b2392]

202. Methanesulfonate transport via ABC system (periplasm) (MSO3abcpp)
   ATP [cytosol] + H2O [cytosol] + Methanesulfonate [periplasm] → ADP [cytosol] + H+ [cytosol] + Methanesulfonate [cytosol] + Phosphate [cytosol]
   Genes: ssuA [b0936] and ssuB [b0933] and ssuC [b0934]

203. Nicotinic acid uptake (periplasm) (NACtpp)
   Nicotinate [periplasm] → Nicotinate [cytosol]

204. NMN permease (periplasm) (NMNPtpp)
   NMN [periplasm] → NMN [cytosol]
   Genes: pnuC [b0751]

205. NMN transport via NMN glycohydrolase (periplasm) (NMNt7pp), EC 3.2.2.14
   H2O [cytosol] + NMN [periplasm] → H+ [cytosol] + Nicotinamide [cytosol] + Alpha-D-Ribose 5-phosphate [cytosol]

206. Orotate transport via proton symport (2 H) (periplasm) (OROTt2_2pp)
   2 H+ [periplasm] + Orotate [periplasm] → 2 H+ [cytosol] + Orotate [cytosol]
   Genes: dctA [b3528]

207. Phosphatidate transport via ABC system (n-C12:0, periplasm) (PA120abcpp)
   ATP [cytosol] + H2O [cytosol] + 1,2-didodecanoyl-sn-glycerol 3-phosphate [cytosol] → ADP [cytosol] + H+ [cytosol] + Phosphate [cytosol] + 1,2-didodecanoyl-sn-glycerol 3-phosphate [periplasm]
   Genes: msbA [b0914]

208. Phosphatidate transport via ABC system (n-C14:0, periplasm) (PA140abcpp)
   ATP [cytosol] + H2O [cytosol] + 1,2-ditetradecanoyl-sn-glycerol 3-phosphate [cytosol] → ADP [cytosol] + H+ [cytosol] + Phosphate [cytosol] + 1,2-ditetradecanoyl-sn-glycerol 3-phosphate [periplasm]
   Genes: msbA [b0914]

209. Phosphatidate transport via ABC system (n-C14:1, periplasm) (PA141abcpp)
   ATP [cytosol] + H2O [cytosol] + 1,2-ditetradec-7-enoyl-sn-glycerol 3-phosphate [cytosol] → ADP [cytosol] + H+ [cytosol] + Phosphate [cytosol] + 1,2-ditetradec-7-enoyl-sn-glycerol 3-phosphate [periplasm]
   Genes: msbA [b0914]

210. Phosphatidate transport via ABC system (n-C16:0, periplasm) (PA160abcpp)
   ATP [cytosol] + H2O [cytosol] + 1,2-dihexadecanoyl-sn-glycerol 3-phosphate [cytosol] → ADP [cytosol] + H+ [cytosol] + Phosphate [cytosol] + 1,2-dihexadecanoyl-sn-glycerol 3-phosphate [periplasm]
   Genes: msbA [b0914]

211. Phosphatidate transport via ABC system (n-C16:1, periplasm) (PA161abcpp)
   ATP [cytosol] + H2O [cytosol] + 1,2-dihexadec-9-enoyl-sn-glycerol 3-phosphate [cytosol] → ADP [cytosol] + H+ [cytosol] + Phosphate [cytosol] + 1,2-dihexadec-9-enoyl-sn-glycerol 3-phosphate [periplasm]
   Genes: msbA [b0914]

212. Phosphatidate transport via ABC system (n-C18:0, periplasm) (PA180abcpp)
   ATP [cytosol] + H2O [cytosol] + 1,2-dioctadecanoyl-sn-glycerol 3-phosphate [cytosol] → ADP [cytosol] + H+ [cytosol] + Phosphate [cytosol] + 1,2-dioctadecanoyl-sn-glycerol 3-phosphate [periplasm]
   Genes: msbA [b0914]

213. Phosphatidate transport via ABC system (n-C18:1, periplasm) (PA181abcpp)
   ATP [cytosol] + H2O [cytosol] + 1,2-dioctadec-11-enoyl-sn-glycerol 3-phosphate [cytosol] → ADP [cytosol] + H+ [cytosol] + Phosphate [cytosol] + 1,2-dioctadec-11-enoyl-sn-glycerol 3-phosphate [periplasm]
   Genes: msbA [b0914]

214. Phenylacetaldehyde reversible transport via proton symport (periplasm) (PACALDt2rpp)
   H+ [periplasm] + Phenylacetaldehyde [periplasm] ⇌ H+ [cytosol] + Phenylacetaldehyde [cytosol]

215. Phosphatidylethanolamine transport via ABC system (n-C12:0, periplasm) (PE120abcpp)
   ATP [cytosol] + H2O [cytosol] + Phosphatidylethanolamine (didodecanoyl, n-C12:0) [cytosol] → ADP [cytosol] + H+ [cytosol] + Phosphate [cytosol] + Phosphatidylethanolamine (didodecanoyl, n-C12:0) [periplasm]
   Genes: msbA [b0914]

216. Phosphatidylethanolamine transport via ABC system (n-C14:0, periplasm) (PE140abcpp)
   ATP [cytosol] + H2O [cytosol] + Phosphatidylethanolamine (ditetradecanoyl, n-C14:0) [cytosol] → ADP [cytosol] + H+ [cytosol] + Phosphate [cytosol] + Phosphatidylethanolamine (ditetradecanoyl, n-C14:0) [periplasm]
   Genes: msbA [b0914]

217. Phosphatidylethanolamine transport via ABC system (n-C14:1, periplasm) (PE141abcpp)
   ATP [cytosol] + H2O [cytosol] + Phosphatidylethanolamine (ditetradec-7-enoyl, n-C14:1) [cytosol] → ADP [cytosol] + H+ [cytosol] + Phosphate [cytosol] + Phosphatidylethanolamine (ditetradec-7-enoyl, n-C14:1) [periplasm]
   Genes: msbA [b0914]

218. Phosphatidylethanolamine transport via ABC system (n-C16:0, periplasm) (PE160abcpp)
   ATP [cytosol] + H2O [cytosol] + Phosphatidylethanolamine (dihexadecanoyl, n-C16:0) [cytosol] → ADP [cytosol] + H+ [cytosol] + Phosphate [cytosol] + Phosphatidylethanolamine (dihexadecanoyl, n-C16:0) [periplasm]
   Genes: msbA [b0914]

219. Phosphatidylethanolamine transport via ABC system (n-C16:1, periplasm) (PE161abcpp)
   ATP [cytosol] + H2O [cytosol] + Phosphatidylethanolamine (dihexadec-9enoyl, n-C16:1) [cytosol] → ADP [cytosol] + H+ [cytosol] + Phosphate [cytosol] + Phosphatidylethanolamine (dihexadec-9enoyl, n-C16:1) [periplasm]
   Genes: msbA [b0914]

220. Phosphatidylethanolamine transport via ABC system (n-C18:0, periplasm) (PE180abcpp)
   ATP [cytosol] + H2O [cytosol] + Phosphatidylethanolamine (dioctadecanoyl, n-C18:0) [cytosol] → ADP [cytosol] + H+ [cytosol] + Phosphate [cytosol] + Phosphatidylethanolamine (dioctadecanoyl, n-C18:0) [periplasm]
   Genes: msbA [b0914]

221. Phosphatidylethanolamine transport via ABC system (n-C18:1, periplasm) (PE181abcpp)
   ATP [cytosol] + H2O [cytosol] + Phosphatidylethanolamine (dioctadec-11-enoyl, n-C18:1) [cytosol] → ADP [cytosol] + H+ [cytosol] + Phosphate [cytosol] + Phosphatidylethanolamine (dioctadec-11-enoyl, n-C18:1) [periplasm]
   Genes: msbA [b0914]

222. Phosphatidylglycerol transport via ABC system (n-C12:0, periplasm) (PG120abcpp)
   ATP [cytosol] + H2O [cytosol] + Phosphatidylglycerol (didodecanoyl, n-C12:0) [cytosol] → ADP [cytosol] + H+ [cytosol] + Phosphate [cytosol] + Phosphatidylglycerol (didodecanoyl, n-C12:0) [periplasm]
   Genes: msbA [b0914]

223. Phosphatidylglycerol transport via ABC system (n-C14:0, periplasm) (PG140abcpp)
   ATP [cytosol] + H2O [cytosol] + Phosphatidylglycerol (ditetradecanoyl, n-C14:0) [cytosol] → ADP [cytosol] + H+ [cytosol] + Phosphate [cytosol] + Phosphatidylglycerol (ditetradecanoyl, n-C14:0) [periplasm]
   Genes: msbA [b0914]

224. Phosphatidylglycerol transport via ABC system (n-C14:1, periplasm) (PG141abcpp)
   ATP [cytosol] + H2O [cytosol] + Phosphatidylglycerol (ditetradec-7-enoyl, n-C14:1) [cytosol] → ADP [cytosol] + H+ [cytosol] + Phosphate [cytosol] + Phosphatidylglycerol (ditetradec-7-enoyl, n-C14:1) [periplasm]
   Genes: msbA [b0914]

225. Phosphatidylglycerol transport via ABC system (n-C16:0, periplasm) (PG160abcpp)
   ATP [cytosol] + H2O [cytosol] + Phosphatidylglycerol (dihexadecanoyl, n-C16:0) [cytosol] → ADP [cytosol] + H+ [cytosol] + Phosphate [cytosol] + Phosphatidylglycerol (dihexadecanoyl, n-C16:0) [periplasm]
   Genes: msbA [b0914]

226. Phosphatidylglycerol transport via ABC system (n-C16:1, periplasm) (PG161abcpp)
   ATP [cytosol] + H2O [cytosol] + Phosphatidylglycerol (dihexadec-9-enoyl, n-C16:1) [cytosol] → ADP [cytosol] + H+ [cytosol] + Phosphate [cytosol] + Phosphatidylglycerol (dihexadec-9-enoyl, n-C16:1) [periplasm]
   Genes: msbA [b0914]

227. Phosphatidylglycerol transport via ABC system (n-C18:0, periplasm) (PG180abcpp)
   ATP [cytosol] + H2O [cytosol] + Phosphatidylglycerol (dioctadecanoyl, n-C18:0) [cytosol] → ADP [cytosol] + H+ [cytosol] + Phosphate [cytosol] + Phosphatidylglycerol (dioctadecanoyl, n-C18:0) [periplasm]
   Genes: msbA [b0914]

228. Phosphatidylglycerol transport via ABC system (n-C18:1, periplasm) (PG181abcpp)
   ATP [cytosol] + H2O [cytosol] + Phosphatidylglycerol (dioctadec-11-enoyl, n-C18:1) [cytosol] → ADP [cytosol] + H+ [cytosol] + Phosphate [cytosol] + Phosphatidylglycerol (dioctadec-11-enoyl, n-C18:1) [periplasm]
   Genes: msbA [b0914]

229. Phosphatidylglycerophosphate transport via ABC system (n-C12:0, periplasm) (PGP120abcpp)
   ATP [cytosol] + H2O [cytosol] + Phosphatidylglycerophosphate (didodecanoyl, n-C12:0) [cytosol] → ADP [cytosol] + H+ [cytosol] + Phosphate [cytosol] + Phosphatidylglycerophosphate (didodecanoyl, n-C12:0) [periplasm]
   Genes: msbA [b0914]

230. Phosphatidylglycerophosphate transport via ABC system (n-C14:0, periplasm) (PGP140abcpp)
   ATP [cytosol] + H2O [cytosol] + Phosphatidylglycerophosphate (ditetradecanoyl, n-C14:0) [cytosol] → ADP [cytosol] + H+ [cytosol] + Phosphate [cytosol] + Phosphatidylglycerophosphate (ditetradecanoyl, n-C14:0) [periplasm]
   Genes: msbA [b0914]

231. Phosphatidylglycerophosphate transport via ABC system (n-C14:1, periplasm) (PGP141abcpp)
   ATP [cytosol] + H2O [cytosol] + Phosphatidylglycerophosphate (ditetradec-7-enoyl, n-C14:1) [cytosol] → ADP [cytosol] + H+ [cytosol] + Phosphate [cytosol] + Phosphatidylglycerophosphate (ditetradec-7-enoyl, n-C14:1) [periplasm]
   Genes: msbA [b0914]

232. Phosphatidylglycerophosphate transport via ABC system (n-C16:0, periplasm) (PGP160abcpp)
   ATP [cytosol] + H2O [cytosol] + Phosphatidylglycerophosphate (dihexadecanoyl, n-C16:0) [cytosol] → ADP [cytosol] + H+ [cytosol] + Phosphate [cytosol] + Phosphatidylglycerophosphate (dihexadecanoyl, n-C16:0) [periplasm]
   Genes: msbA [b0914]

233. Phosphatidylglycerophosphate transport via ABC system (n-C16:1, periplasm) (PGP161abcpp)
   ATP [cytosol] + H2O [cytosol] + Phosphatidylglycerophosphate (dihexadec-9-enoyl, n-C16:1) [cytosol] → ADP [cytosol] + H+ [cytosol] + Phosphate [cytosol] + Phosphatidylglycerophosphate (dihexadec-9-enoyl, n-C16:1) [periplasm]
   Genes: msbA [b0914]

234. Phosphatidylglycerophosphate transport via ABC system (n-C18:0, periplasm) (PGP180abcpp)
   ATP [cytosol] + H2O [cytosol] + Phosphatidylglycerophosphate (dioctadecanoyl, n-C18:0) [cytosol] → ADP [cytosol] + H+ [cytosol] + Phosphate [cytosol] + Phosphatidylglycerophosphate (dioctadecanoyl, n-C18:0) [periplasm]
   Genes: msbA [b0914]

235. Phosphatidylglycerophosphate transport via ABC system (n-C18:1, periplasm) (PGP181abcpp)
   ATP [cytosol] + H2O [cytosol] + Phosphatidylglycerophosphate (dioctadec-11-enoyl, n-C18:1) [cytosol] → ADP [cytosol] + H+ [cytosol] + Phosphate [cytosol] + Phosphatidylglycerophosphate (dioctadec-11-enoyl, n-C18:1) [periplasm]
   Genes: msbA [b0914]

236. Protoheme transport via ABC system (periplasm) (PHEMEabcpp), EC 3.6.3.41
   ATP [cytosol] + H2O [cytosol] + Protoheme [cytosol] → ADP [cytosol] + H+ [cytosol] + Phosphate [cytosol] + Protoheme [periplasm]
   Genes: ccmA [b2201] and ccmB [b2200] and ccmC [b2199] and ccmD [b2198] and ccmE [b2197]

237. L-phenylalanine reversible transport via proton symport (periplasm) (PHEt2rpp)
   H+ [periplasm] + L-Phenylalanine [periplasm] ⇌ H+ [cytosol] + L-Phenylalanine [cytosol]
   Genes: yddG [b1473] or aroP [b0112] or pheP [b0576]

238. Pantothenate sodium symporter (periplasm) (PNTOt4pp)
   Sodium [periplasm] + (R)-Pantothenate [periplasm] → Sodium [cytosol] + (R)-Pantothenate [cytosol]
   Genes: panF [b3258]

239. Propanal transport via channel (periplasm) (PPALtpp)
   Propanal [cytosol] ⇌ Propanal [periplasm]

240. Na+/Propionate symporter (periplasm) (PPAt4pp)
   Sodium [periplasm] + Propionate (n-C3:0) [periplasm] → Sodium [cytosol] + Propionate (n-C3:0) [cytosol]
   Genes: putP [b1015]

241. 3-phenylpropionate transport via proton symport, reversible (periplasm) (PPPNt2rpp)
   H+ [periplasm] + Phenylpropanoate [periplasm] ⇌ H+ [cytosol] + Phenylpropanoate [cytosol]
   Genes: hcaT [b2536]

242. L-Prolinylglycine (Pro-Gly) transport via ABC system (periplasm) (PROGLYabcpp)
   ATP [cytosol] + H2O [cytosol] + L-Prolinylglycine [periplasm] → ADP [cytosol] + H+ [cytosol] + Phosphate [cytosol] + L-Prolinylglycine [cytosol]
   Genes: dppA [b3544] and dppB [b3543] and dppC [b3542] and dppD [b3541] and dppF [b3540]

243. L-proline transport via ABC system (periplasm) (PROabcpp)
   ATP [cytosol] + H2O [cytosol] + L-Proline [periplasm] → ADP [cytosol] + H+ [cytosol] + Phosphate [cytosol] + L-Proline [cytosol]
   Genes: proV [b2677] and proW [b2678] and proX [b2679]

244. L-proline reversible transport via proton symport (periplasm) (PROt2rpp)
   H+ [periplasm] + L-Proline [periplasm] ⇌ H+ [cytosol] + L-Proline [cytosol]
   Genes: proP [b4111]

245. Na+/Proline-L symporter (periplasm) (PROt4pp)
   Sodium [periplasm] + L-Proline [periplasm] → Sodium [cytosol] + L-Proline [cytosol]
   Genes: putP [b1015]

246. Psicoselysine transport via proton symport (periplasm) (PSCLYSt2pp)
   H+ [periplasm] + Psicoselysine [periplasm] → H+ [cytosol] + Psicoselysine [cytosol]
   Genes: frlA [b3370]

247. Putrescine transport via ABC system (periplasm) (PTRCabcpp), EC 3.6.3.31
   ATP [cytosol] + H2O [cytosol] + Putrescine [periplasm] → ADP [cytosol] + H+ [cytosol] + Phosphate [cytosol] + Putrescine [cytosol]
   Genes: (potF [b0854] and potG [b0855] and potH [b0856] and potI [b0857]) or (potA [b1126] and potB [b1125] and potC [b1124] and potD [b1123]) or (ydcS [b1440] and ydcT [b1441] and ydcU [b1442] and ydcV [b1443])

248. Putrescine/ornithine antiporter (periplasm) (PTRCORNt7pp)
   Ornithine [cytosol] + Putrescine [periplasm] ⇌ Putrescine [cytosol] + Ornithine [periplasm]
   Genes: potE [b0692]

249. Arginine/ornithine antiporter (periplasm) (ARGORNt7pp)
   Ornithine [cytosol] + L-Arginine [periplasm] ⇌ L-Arginine [cytosol] + Ornithine [periplasm]
   Genes: ydgI [b1605]

250. Arginine/agmatine antiport (periplasm) (ARGAGMt7pp)
   Agmatine [cytosol] + L-Arginine [periplasm] ⇌ L-Arginine [cytosol] + Agmatine [periplasm]
   Genes: adiC [b4115]

251. L-arginine transport out via proton antiport (cytoplasm to periplasm) (ARGt3pp)
   L-Arginine [cytosol] + H+ [periplasm] → H+ [cytosol] + L-Arginine [periplasm]
   Genes: argO [b2923]

252. L-arginine transport via ABC system (periplasm) (ARGabcpp), EC 3.6.3.21
   ATP [cytosol] + H2O [cytosol] + L-Arginine [periplasm] → ADP [cytosol] + L-Arginine [cytosol] + H+ [cytosol] + Phosphate [cytosol]
   Genes: (argT [b2310] and hisM [b2307] and hisP [b2306] and hisQ [b2308]) or (artI [b0863] and artJ [b0860] and artM [b0861] and artP [b0864] and artQ [b0862])

253. Ornithine transport via ABC system (periplasm) (ORNabcpp), EC 3.6.3.21
   ATP [cytosol] + H2O [cytosol] + Ornithine [periplasm] → ADP [cytosol] + H+ [cytosol] + Ornithine [cytosol] + Phosphate [cytosol]
   Genes: argT [b2310] and hisM [b2307] and hisP [b2306] and hisQ [b2308]

254. Putrescine transport in via proton symport (PTRCt2pp)
   H+ [periplasm] + Putrescine [periplasm] → H+ [cytosol] + Putrescine [cytosol]
   Genes: puuP [b1296] or potE [b0692]

255. Pyridoxamine import (PYDAMtpp)
   Pyridoxamine [periplasm] → Pyridoxamine [cytosol]

256. Pyridoxine import (PYDXNtpp)
   Pyridoxine [periplasm] → Pyridoxine [cytosol]

257. Pyridoxal import (PYDXtpp)
   Pyridoxal [periplasm] → Pyridoxal [cytosol]

258. Quinate transport (periplasm) (QUIN2tpp)
   Quinate [periplasm] ⇌ Quinate [cytosol]

259. D-ribose transport via ABC system (periplasm) (RIBabcpp), EC 3.6.3.17
   ATP [cytosol] + H2O [cytosol] + D-Ribose [periplasm] → ADP [cytosol] + H+ [cytosol] + Phosphate [cytosol] + D-Ribose [cytosol]
   Genes: (yjfF [b4231] and ytfQ [b4227] and ytfR [b4485] and ytfT [b4230]) or (rbsA [b3749] and rbsB [b3751] and rbsC [b3750] and rbsD [b3748]) or (alsA [b4087] and alsB [b4088] and alsC [b4086])

260. L-rhamnose transport via proton symport (periplasm) (RMNtpp)
   H+ [periplasm] + L-Rhamnose [periplasm] → H+ [cytosol] + L-Rhamnose [cytosol]
   Genes: rhaT [b3907]

261. D-sorbitol transport via PEP:Pyr PTS (periplasm) (SBTptspp)
   Phosphoenolpyruvate [cytosol] + D-Sorbitol [periplasm] → Pyruvate [cytosol] + D-Sorbitol 6-phosphate [cytosol]
   Genes: ptsH [b2415] and ptsI [b2416] and srlA [b2702] and srlB [b2704] and srlE [b2703]

262. L-serine reversible transport via proton symport (periplasm) (SERt2rpp)
   H+ [periplasm] + L-Serine [periplasm] ⇌ H+ [cytosol] + L-Serine [cytosol]
   Genes: sdaC [b2796] or tdcC [b3116]

263. L-serine via sodium symport (periplasm) (SERt4pp)
   Sodium [periplasm] + L-Serine [periplasm] → Sodium [cytosol] + L-Serine [cytosol]
   Genes: sstT [b3089]

264. Shikimate transport in via proton symport (periplasm) (SKMt2pp)
   H+ [periplasm] + Shikimate [periplasm] → H+ [cytosol] + Shikimate [cytosol]
   Genes: shiA [b1981]

265. Sucrose transport via PEP:Pyr  (periplasm) (SUCptspp)
   Phosphoenolpyruvate [cytosol] + Sucrose [periplasm] → Pyruvate [cytosol] + Sucrose 6-phosphate [cytosol]
   Genes: crr [b2417] and murP [b2429] and ptsH [b2415] and ptsI [b2416]

266. Sulfoacetate transport via ABC system (periplasm) (SULFACabcpp)
   ATP [cytosol] + H2O [cytosol] + Sulfoacetate [periplasm] → ADP [cytosol] + H+ [cytosol] + Phosphate [cytosol] + Sulfoacetate [cytosol]
   Genes: ssuA [b0936] and ssuB [b0933] and ssuC [b0934]

267. D-tartrate transport via proton symport (3 H) (periplasm) (TARTt2_3pp)
   3 H+ [periplasm] + D-tartrate [periplasm] → 3 H+ [cytosol] + D-tartrate [cytosol]
   Genes: dcuB [b4123]

268. Taurine transport via ABC system (periplasm) (TAURabcpp), EC 3.6.3.36
   ATP [cytosol] + H2O [cytosol] + Taurine [periplasm] → ADP [cytosol] + H+ [cytosol] + Phosphate [cytosol] + Taurine [cytosol]
   Genes: tauA [b0365] and tauB [b0366] and tauC [b0367]

269. Thiol:disulfide reductase (DsbC) (TDSR1)
   Fused thiol:disulfide interchange protein (reduced) [cytosol] + Protein disulfide isomerase II (oxidized) [periplasm] → Fused thiol:disulfide interchange protein (oxidized) [cytosol] + Protein disulfide isomerase II (reduced) [periplasm]
   Genes: dsbC [b2893] and dsbD [b4136]

270. Thiol:disulfide reductase (DsbG) (TDSR2)
   Fused thiol:disulfide interchange protein (reduced) [cytosol] + Periplasmic disulfide isomerase/thiol-disulphide oxidase (oxidized) [periplasm] → Fused thiol:disulfide interchange protein (oxidized) [cytosol] + Periplasmic disulfide isomerase/thiol-disulphide oxidase (reduced) [periplasm]
   Genes: dsbD [b4136] and dsbG [b0604]

271. Thymidine transport in via proton symport (periplasm) (THMDt2pp_copy1)
   H+ [periplasm] + Thymidine [periplasm] → H+ [cytosol] + Thymidine [cytosol]
   Genes: nupC [b2393] or nupG [b2964]

272. Thymidine transport in via proton symport (periplasm) (THMDt2pp_copy2)
   H+ [periplasm] + Thymidine [periplasm] ⇌ H+ [cytosol] + Thymidine [cytosol]
   Genes: xapB [b2406]

273. Thiamine transport via ABC system (periplasm) (THMabcpp)
   ATP [cytosol] + H2O [cytosol] + Thiamin [periplasm] → ADP [cytosol] + H+ [cytosol] + Phosphate [cytosol] + Thiamin [cytosol]
   Genes: thiB [b0068] and thiP [b0067] and thiQ [b0066]

274. Thymine transport out via proton antiport (periplasm) (THYMt3pp)
   Thymine [cytosol] + H+ [periplasm] → H+ [cytosol] + Thymine [periplasm]

275. Trehalose transport via PEP:Pyr PTS (periplasm) (TREptspp), EC 2.7.1.69
   Phosphoenolpyruvate [cytosol] + Trehalose [periplasm] → Pyruvate [cytosol] + Alpha,alpha'-Trehalose 6-phosphate [cytosol]
   Genes: crr [b2417] and ptsH [b2415] and ptsI [b2416] and treB [b4240]

276. L-tryptophan reversible transport via proton symport (periplasm) (TRPt2rpp)
   H+ [periplasm] + L-Tryptophan [periplasm] ⇌ H+ [cytosol] + L-Tryptophan [cytosol]
   Genes: mtr [b3161] or tnaB [b3709] or yddG [b1473] or aroP [b0112]

277. L-tyrosine reversible transport via proton symport (periplasm) (TYRt2rpp)
   H+ [periplasm] + L-Tyrosine [periplasm] ⇌ H+ [cytosol] + L-Tyrosine [cytosol]
   Genes: yddG [b1473] or tyrP [b1907] or aroP [b0112] or pheP [b0576]

278. Uracil transport in via proton symport (periplasm) (URAt2pp_copy1)
   H+ [periplasm] + Uracil [periplasm] → H+ [cytosol] + Uracil [cytosol]
   Genes: uraA [b2497]

279. Uracil transport in via proton symport (periplasm) (URAt2pp_copy2)
   H+ [periplasm] + Uracil [periplasm] ⇌ H+ [cytosol] + Uracil [cytosol]
   Genes: rutG [b1006]

280. Urea transport via facilitate diffusion (periplasm) (UREAtpp)
   Urea [periplasm] ⇌ Urea [cytosol]
   Genes: glpF [b3927]

281. Uridine transport in via proton symport (periplasm) (URIt2pp_copy1)
   H+ [periplasm] + Uridine [periplasm] → H+ [cytosol] + Uridine [cytosol]
   Genes: nupC [b2393] or nupG [b2964]

282. Uridine transport in via proton symport (periplasm) (URIt2pp_copy2)
   H+ [periplasm] + Uridine [periplasm] ⇌ H+ [cytosol] + Uridine [cytosol]
   Genes: xapB [b2406]

283. L-valine transport via ABC system (periplasm) (VALabcpp)
   ATP [cytosol] + H2O [cytosol] + L-Valine [periplasm] → ADP [cytosol] + H+ [cytosol] + Phosphate [cytosol] + L-Valine [cytosol]
   Genes: livF [b3454] and livG [b3455] and livH [b3457] and livJ [b3460] and livM [b3456]

284. L-valine reversible transport via proton symport (periplasm) (VALt2rpp)
   H+ [periplasm] + L-Valine [periplasm] ⇌ H+ [cytosol] + L-Valine [cytosol]
   Genes: brnQ [b0401] or (ygaH [b2683] and ygaZ [b2682])

285. Xanthine transport in via proton symport (periplasm) (XANt2pp)
   H+ [periplasm] + Xanthine [periplasm] → H+ [cytosol] + Xanthine [cytosol]
   Genes: xanP [b3654] or xanQ [b2882]

286. Xanthine reversible transport (periplasm) (XANtpp)
   Xanthine [periplasm] ⇌ Xanthine [cytosol]

287. Xanthosine transport via proton symport (periplasm) (XTSNt2rpp)
   H+ [periplasm] + Xanthosine [periplasm] ⇌ H+ [cytosol] + Xanthosine [cytosol]
   Genes: xapB [b2406]

288. L-xylulose transport in via proton symport (periplasm) (XYLUt2pp)
   H+ [periplasm] + L-Xylulose [periplasm] → H+ [cytosol] + L-Xylulose [cytosol]
   Genes: yiaM [b3577] and yiaN [b3578] and yiaO [b3579]

289. D-xylose transport via ABC system (periplasm) (XYLabcpp)
   ATP [cytosol] + H2O [cytosol] + D-Xylose [periplasm] → ADP [cytosol] + H+ [cytosol] + Phosphate [cytosol] + D-Xylose [cytosol]
   Genes: xylF [b3566] and xylG [b3567] and xylH [b3568]

290. D-xylose transport in via proton symport (periplasm) (XYLt2pp)
   H+ [periplasm] + D-Xylose [periplasm] → H+ [cytosol] + D-Xylose [cytosol]
   Genes: xylE [b4031]

291. L-arabinose transport via ABC system (periplasm) (ARBabcpp), EC 3.6.3.17
   ATP [cytosol] + H2O [cytosol] + L-Arabinose [periplasm] → ADP [cytosol] + L-Arabinose [cytosol] + H+ [cytosol] + Phosphate [cytosol]
   Genes: araF [b1901] and araG [b1900] and araH [b4460]

292. L-arabinose transport via proton symport (periplasm) (ARBt2rpp)
   L-Arabinose [periplasm] + H+ [periplasm] ⇌ L-Arabinose [cytosol] + H+ [cytosol]
   Genes: araE [b2841]

293. L-arabinose transport via proton antiport (periplasm) (ARBt3ipp)
   L-Arabinose [cytosol] + H+ [periplasm] → H+ [cytosol] + L-Arabinose [periplasm]
   Genes: ydeA [b1528]

294. Lysine/Cadaverine antiporter (periplasm) (CADVtpp)
   1,5-Diaminopentane [cytosol] + H+ [periplasm] + L-Lysine [periplasm] → H+ [cytosol] + L-Lysine [cytosol] + 1,5-Diaminopentane [periplasm]
   Genes: cadB [b4132]

295. L-lysine transport out via proton antiport (cytoplasm to periplasm) (LYSt3pp)
   L-Lysine [cytosol] + H+ [periplasm] → H+ [cytosol] + L-Lysine [periplasm]
   Genes: argO [b2923]

296. L-lysine transport via ABC system (periplasm) (LYSabcpp), EC 3.6.3.21
   ATP [cytosol] + H2O [cytosol] + L-Lysine [periplasm] → ADP [cytosol] + H+ [cytosol] + L-Lysine [cytosol] + Phosphate [cytosol]
   Genes: argT [b2310] and hisM [b2307] and hisP [b2306] and hisQ [b2308]

297. L-lysine transport in via proton symport (periplasm) (LYSt2pp)
   H+ [periplasm] + L-Lysine [periplasm] → H+ [cytosol] + L-Lysine [cytosol]
   Genes: lysP [b2156]

298. Citrate transport out via proton antiport (periplasm) (CITt3pp)
   Citrate [cytosol] + H+ [periplasm] → H+ [cytosol] + Citrate [periplasm]

299. Citrate transport via succinate antiport (periplasm) (CITt7pp)
   Succinate [cytosol] + Citrate [periplasm] → Citrate [cytosol] + Succinate [periplasm]
   Genes: citT [b0612]

300. Succinate transport via proton symport (2 H) (periplasm) (SUCCt2_2pp)
   2 H+ [periplasm] + Succinate [periplasm] → 2 H+ [cytosol] + Succinate [cytosol]
   Genes: dctA [b3528]

301. Succinate:aspartate antiporter (periplasm) (SUCASPtpp)
   Succinate [cytosol] + L-Aspartate [periplasm] → L-Aspartate [cytosol] + Succinate [periplasm]
   Genes: dcuA [b4138] or dcuB [b4123] or dcuC [b0621] Closed in the default model.

302. Succintate transport via proton symport (3 H) (periplasm) (SUCCt2_3pp)
   3 H+ [periplasm] + Succinate [periplasm] → 3 H+ [cytosol] + Succinate [cytosol]
   Genes: dcuB [b4123] or dcuA [b4138]

303. Succinate transport out via proton antiport (periplasm) (SUCCt3pp)
   Succinate [cytosol] + H+ [periplasm] → H+ [cytosol] + Succinate [periplasm]

304. Tartrate/succinate antiporter (periplasm) (TARTRt7pp)
   Succinate [cytosol] + L-tartrate [periplasm] ⇌ L-tartrate [cytosol] + Succinate [periplasm]
   Genes: ttdT [b3063]

305. Succinate:fumarate antiporter (periplasm) (SUCFUMtpp)
   Succinate [cytosol] + Fumarate [periplasm] → Fumarate [cytosol] + Succinate [periplasm]
   Genes: dcuB [b4123] or dcuC [b0621] or dcuA [b4138] Closed in the default model.

306. Succinate:malate antiporter (periplasm) (SUCMALtpp)
   Succinate [cytosol] + L-Malate [periplasm] → L-Malate [cytosol] + Succinate [periplasm]
   Genes: dcuA [b4138] or dcuB [b4123] or dcuC [b0621] Closed in the default model.

307. L-malate transport out via proton antiport (periplasm) (MALt3pp)
   L-Malate [cytosol] + H+ [periplasm] → H+ [cytosol] + L-Malate [periplasm]

308. Malate transport via proton symport (2 H) (periplasm) (MALt2_2pp)
   2 H+ [periplasm] + L-Malate [periplasm] → 2 H+ [cytosol] + L-Malate [cytosol]
   Genes: dctA [b3528]

309. Malate transport via proton symport (3 H) (periplasm) (MALt2_3pp)
   3 H+ [periplasm] + L-Malate [periplasm] → 3 H+ [cytosol] + L-Malate [cytosol]
   Genes: dcuB [b4123] or dcuA [b4138]

310. Succinate:D-tartrate antiporter (periplasm) (SUCTARTtpp)
   Succinate [cytosol] + D-tartrate [periplasm] → D-tartrate [cytosol] + Succinate [periplasm]
   Genes: dcuB [b4123] Closed in the default model.

311. D-carnitine transport via ABC system (periplasm) (CRNDabcpp)
   ATP [cytosol] + H2O [cytosol] + D-Carnitine [periplasm] → ADP [cytosol] + D-Carnitine [cytosol] + H+ [cytosol] + Phosphate [cytosol]
   Genes: proV [b2677] and proW [b2678] and proX [b2679]

312. D-carnitine outward transport (H+ antiport) (CRNDt2rpp)
   D-Carnitine [periplasm] + H+ [periplasm] ⇌ D-Carnitine [cytosol] + H+ [cytosol]
   Genes: proP [b4111]

313. L-carnitine/D-carnitine antiporter (periplasm) (CRNt8pp)
   D-Carnitine [cytosol] + L-Carnitine [periplasm] → L-Carnitine [cytosol] + D-Carnitine [periplasm]
   Genes: caiT [b0040]

314. L-cysteine export via ABC system (cytoplasm to periplasm) (CYSabc2pp), EC 3.6.3.21
   ATP [cytosol] + L-Cysteine [cytosol] + H2O [cytosol] → ADP [cytosol] + H+ [cytosol] + Phosphate [cytosol] + L-Cysteine [periplasm]
   Genes: cydC [b0886] and cydD [b0887]

315. L-cysteine uptake via ABC system (periplasm) (CYSabcpp), EC 3.6.3.21
   ATP [cytosol] + H2O [cytosol] + L-Cysteine [periplasm] → ADP [cytosol] + L-Cysteine [cytosol] + H+ [cytosol] + Phosphate [cytosol]

316. L-cysteine export via facilitated transport (CYStpp)
   L-Cysteine [cytosol] → L-Cysteine [periplasm]
   Genes: eamB [b2578] or eamA [b1533]

317. Formate transport via proton symport (uptake only, periplasm) (FORt2pp)
   Formate [periplasm] + H+ [periplasm] → Formate [cytosol] + H+ [cytosol]
   Genes: focA [b0904] or focB [b2492]

318. Formate transport via diffusion (cytoplasm to periplasm) (FORtppi)
   Formate [cytosol] → Formate [periplasm]
   Genes: focA [b0904] or focB [b2492]

319. Glutathione export via ABC system (cytoplasm to periplasm) (GTHRDabc2pp)
   ATP [cytosol] + Reduced glutathione [cytosol] + H2O [cytosol] → ADP [cytosol] + H+ [cytosol] + Phosphate [cytosol] + Reduced glutathione [periplasm]
   Genes: cydC [b0886] and cydD [b0887]

320. Reduced glutathione via ABC system (periplasm) (GTHRDabcpp)
   ATP [cytosol] + H2O [cytosol] + Reduced glutathione [periplasm] → ADP [cytosol] + Reduced glutathione [cytosol] + H+ [cytosol] + Phosphate [cytosol]
   Genes: gsiA [b0829] and gsiB [b0830] and gsiC [b0831] and gsiD [b0832]

321. Indole transport via proton symport, irreversible (periplasm) (INDOLEt2pp)
   H+ [cytosol] + Indole [cytosol] → H+ [periplasm] + Indole [periplasm]
   Genes: (acrE [b3265] and acrF [b3266]) and tolC [b3035]

322. Indole transport via proton symport, reversible (periplasm) (INDOLEt2rpp)
   H+ [periplasm] + Indole [periplasm] ⇌ H+ [cytosol] + Indole [cytosol]
   Genes: mtr [b3161]

323. Lactose transport via proton aniport (periplasm) (LCTSt3ipp)
   Lactose [cytosol] + H+ [periplasm] → H+ [cytosol] + Lactose [periplasm]
   Genes: setB [b2170] or setA [b0070] or ydeA [b1528]

324. Lactose transport via proton symport (periplasm) (LCTStpp)
   H+ [periplasm] + Lactose [periplasm] ⇌ H+ [cytosol] + Lactose [cytosol]
   Genes: lacY [b0343]

325. Melibiose transport in via symport (periplasm) (MELIBt2pp)
   H+ [periplasm] + Melibiose [periplasm] → H+ [cytosol] + Melibiose [cytosol]
   Genes: melB [b4120]

326. Melibiose transport in via antiport (periplasm) (MELIBt3ipp)
   Melibiose [cytosol] + H+ [periplasm] → H+ [cytosol] + Melibiose [periplasm]
   Genes: ydeA [b1528]

327. Spermidine transport via ABC system (periplasm) (SPMDabcpp), EC 3.6.3.31
   ATP [cytosol] + H2O [cytosol] + Spermidine [periplasm] → ADP [cytosol] + H+ [cytosol] + Phosphate [cytosol] + Spermidine [cytosol]
   Genes: (potA [b1126] and potB [b1125] and potC [b1124] and potD [b1123]) or (ydcS [b1440] and ydcT [b1441] and ydcU [b1442] and ydcV [b1443])

328. Spermidine transport out via proton antiport (periplasm) (SPMDt3pp)
   Spermidine [cytosol] + H+ [periplasm] → H+ [cytosol] + Spermidine [periplasm]
   Genes: mdtI [b1599] and mdtJ [b1600]

329. L-threonine transport via ABC system (periplasm) (THRabcpp)
   ATP [cytosol] + H2O [cytosol] + L-Threonine [periplasm] → ADP [cytosol] + H+ [cytosol] + Phosphate [cytosol] + L-Threonine [cytosol]
   Genes: livF [b3454] and livG [b3455] and livH [b3457] and livJ [b3460] and livM [b3456]

330. L-threonine efflux transport via proton antiport (periplasm) (THRt2pp)
   L-Threonine [cytosol] + H+ [periplasm] → H+ [cytosol] + L-Threonine [periplasm]
   Genes: rhtA [b0813] or rhtC [b3823]

331. L-threonine reversible transport via proton symport (periplasm) (THRt2rpp)
   H+ [periplasm] + L-Threonine [periplasm] ⇌ H+ [cytosol] + L-Threonine [cytosol]
   Genes: tdcC [b3116]

332. L-threonine  via sodium symport (periplasm) (THRt4pp)
   Sodium [periplasm] + L-Threonine [periplasm] → Sodium [cytosol] + L-Threonine [cytosol]
   Genes: sstT [b3089]